# Arginine biosynthesis - Azoarcus sp. CIB
KEGG pathway azi00220
Organism: Azoarcus sp. CIB (Prokaryotes > Bacteria > Betaproteobacteria > Azoarcus)
Projected from a reference pathway through KEGG orthologs, so not all of it need apply to this organism.
Class: Metabolism > Amino acid metabolism

Ornithine biosynthesis, glutamate => ornithine (module M00028, complete in this genome):
1. L-Glutamate => N-Acetyl-L-glutamate. Acetyl-CoA + L-Glutamate <=> CoA + N-Acetyl-L-glutamate (R00259, EC 2.3.1.1). Catalysed by glutamate N-acetyltransferase / amino-acid N-acetyltransferase: AzCIB_3775; amino-acid N-acetyltransferase: AzCIB_0858.
2. N-Acetyl-L-glutamate => N-Acetyl-L-glutamate 5-phosphate. ATP + N-Acetyl-L-glutamate <=> ADP + N-Acetyl-L-glutamate 5-phosphate (R02649, EC 2.7.2.8). Catalysed by acetylglutamate kinase: AzCIB_3651.
3. N-Acetyl-L-glutamate 5-phosphate => N-Acetyl-L-glutamate 5-semialdehyde. N-Acetyl-L-glutamate 5-semialdehyde + Orthophosphate + NADP+ <=> N-Acetyl-L-glutamate 5-phosphate + NADPH + H+ (R03443, EC 1.2.1.38). Catalysed by N-acetyl-gamma-glutamyl-phosphate reductase: AzCIB_0934.
4. N-Acetyl-L-glutamate 5-semialdehyde => N-Acetylornithine. N-Acetylornithine + 2-Oxoglutarate <=> N-Acetyl-L-glutamate 5-semialdehyde + L-Glutamate (R02283, EC 2.6.1.11). Catalysed by acetylornithine/N-succinyldiaminopimelate aminotransferase: AzCIB_3126.
5. N-Acetylornithine <=> L-Ornithine. N-Acetylornithine + L-Glutamate <=> L-Ornithine + N-Acetyl-L-glutamate (R02282, EC 2.3.1.35). Catalysed by glutamate N-acetyltransferase / amino-acid N-acetyltransferase: AzCIB_3775.

Arginine biosynthesis, ornithine => arginine (module M00844, complete in this genome):
1. Carbamoyl phosphate + L-Ornithine => L-Citrulline. Carbamoyl phosphate + L-Ornithine <=> Orthophosphate + L-Citrulline (R01398, EC 2.1.3.3). Catalysed by ornithine carbamoyltransferase: AzCIB_3125.
2. L-Citrulline + L-Aspartate => N-(L-Arginino)succinate. ATP + L-Citrulline + L-Aspartate <=> AMP + Diphosphate + N-(L-Arginino)succinate (R01954, EC 6.3.4.5). Catalysed by argininosuccinate synthase: AzCIB_3124.
3. N-(L-Arginino)succinate => L-Arginine + Fumarate. N-(L-Arginino)succinate <=> Fumarate + L-Arginine (R01086, EC 4.3.2.1). Catalysed by argininosuccinate lyase: AzCIB_0788.

Further reactions:
L-Arginine => L-Ornithine + Urea. L-Arginine + H2O <=> L-Ornithine + Urea (R00551, EC 3.5.3.1). Catalysed by arginase: AzCIB_1078.
L-Glutamate <=> Ammonia. L-Glutamate + NAD+ + H2O <=> 2-Oxoglutarate + Ammonia + NADH + H+ (R00243, EC 1.4.1.2, 1.4.1.3). Catalysed by glutamate dehydrogenase (NAD(P)+): AzCIB_1925, AzCIB_3390; glutamate dehydrogenase: AzCIB_0418, AzCIB_2361.
L-Glutamate <=> Ammonia. L-Glutamate + NADP+ + H2O <=> 2-Oxoglutarate + Ammonia + NADPH + H+ (R00248, EC 1.4.1.3, 1.4.1.4). Catalysed by glutamate dehydrogenase (NAD(P)+): AzCIB_1925, AzCIB_3390; glutamate dehydrogenase (NADP+): AzCIB_4079.
L-Glutamine => Ammonia. L-Glutamine + H2O <=> L-Glutamate + Ammonia (R00256, EC 3.5.1.38). Catalysed by glutamin-(asparagin-)ase: AzCIB_3394.
2-Oxoglutarate => L-Glutamate. L-Alanine + 2-Oxoglutarate <=> Pyruvate + L-Glutamate (R00258, EC 2.6.1.2). Catalysed by alanine-synthesizing transaminase: AzCIB_2902.

Modules complete in this genome:
Ornithine biosynthesis, glutamate => ornithine (M00028)
Arginine biosynthesis, ornithine => arginine (M00844)
